Generic genome-scale metabolic model of Homo sapiens (QuantitativeBiology/ai-hackathon-humangem): Carnitine shuttle (peroxisomal)
Organism: Homo sapiens
8 reactions and 6 genes.

reaction | equation | compartment | EC | gene rule | PMID
L-carnitine to L-carnitine conversion | L-carnitine [cytosol] + malonyl-carnitine [peroxisome] <=> L-carnitine [peroxisome] + malonyl-carnitine [cytosol] | several | - | - | 14598172, 18406340, 6361812, 8132483, 1735445, 1988962, 2351134, 2355017, 7892212
palmitoyl-CoA:L-carnitine O-palmitoyltransferase | CoA + malonyl-carnitine <=> L-carnitine + malonyl-CoA | peroxisome | 2.3.1.21 | CPT1A or CPT1C or CPT1B | 1735445, 1988962, 2355017, 6361812, 7892212
carnitine O-acetyltransferase (L-carnitine) | L-carnitine [cytosol] + O-acetylcarnitine [peroxisome] <=> L-carnitine [peroxisome] + O-acetylcarnitine [cytosol] | several | 2.3.1.- | CRAT | 14598172, 1735445, 18406340, 1988962, 2351134, 2355017, 6361812, 7892212, 8132483
Acetyl-CoA:carnitine O-acetyltransferase | CoA + O-acetylcarnitine <=> acetyl-CoA + L-carnitine | peroxisome | 2.3.1.7 | CRAT | 2351134, 12562770, 14598172, 2351134, 6361812, 8132483
solute carrier (L-carnitine) | L-carnitine [cytosol] + L-octanoylcarnitine [peroxisome] <=> L-carnitine [peroxisome] + L-octanoylcarnitine [cytosol] | several | - | SLC25A20 | 14598172, 18406340, 6361812, 8132483, 1735445, 1988962, 2351134, 2355017, 7892212
Octanoyl-CoA:L-carnitine O-octanoyltransferase | CoA + L-octanoylcarnitine <=> L-carnitine + octanoyl-CoA | peroxisome | 2.3.1.137 | CROT | 1735445, 1988962, 2355017, 6361812, 7892212
solute carrier (L-carnitine) | L-carnitine [cytosol] + O-propanoylcarnitine [peroxisome] <=> L-carnitine [peroxisome] + O-propanoylcarnitine [cytosol] | several | - | SLC25A20 | -
carnitine O-acetyltransferase (O-propanoylcarnitine) | CoA + O-propanoylcarnitine <=> L-carnitine + propanoyl-CoA | peroxisome | 2.3.1.137 | CRAT | 2351134, 12562770